Degradation of aromatic compounds - Sporosarcina sp. Te-1
KEGG pathway spoo01220
Organism: Sporosarcina sp. Te-1 (Prokaryotes > Bacteria > Bacilli > Sporosarcina)
Projected from a reference pathway through KEGG orthologs, so not all of it need apply to this organism.
Class: Pathway map

Catechol meta-cleavage, catechol => acetyl-CoA / 4-methylcatechol => propanoyl-CoA (module M00569, complete in this genome)
Step 1: Catechol => 2-Hydroxymuconate semialdehyde. Catechol + Oxygen <=> 2-Hydroxymuconate semialdehyde (R00816, EC 1.13.11.2). Catalysed by catechol 2,3-dioxygenase: J3U78_16570.
Step 2: 2-Hydroxymuconate semialdehyde => 2-Hydroxymuconate. 2-Hydroxymuconate semialdehyde + NAD+ + H2O <=> 2-Hydroxymuconate + NADH + H+ (R02762, EC 1.2.1.85). Catalysed by aminomuconate-semialdehyde/2-hydroxymuconate-6-semialdehyde dehydrogenase: J3U78_11190.
Step 3: 2-Hydroxymuconate <=> gamma-Oxalocrotonate (R03966, EC 5.3.2.6). Catalysed by 4-oxalocrotonate tautomerase: J3U78_18445.
Step 4: gamma-Oxalocrotonate => 2-Hydroxy-2,4-pentadienoate. gamma-Oxalocrotonate <=> 2-Hydroxy-2,4-pentadienoate + CO2 (R02602, EC 4.1.1.77). Catalysed by 2-oxo-3-hexenedioate decarboxylase: J3U78_11170.
Step 5: 2-Hydroxy-2,4-pentadienoate => 4-Hydroxy-2-oxopentanoate. 2-Hydroxy-2,4-pentadienoate + H2O <=> 4-Hydroxy-2-oxopentanoate (R02601, EC 4.2.1.80). Catalysed by 2-keto-4-pentenoate hydratase: J3U78_11185.
Step 6: 4-Hydroxy-2-oxopentanoate => Pyruvate + Acetaldehyde. Acetaldehyde + Pyruvate <=> 4-Hydroxy-2-oxopentanoate (R00750, EC 4.1.3.39). Catalysed by 4-hydroxy 2-oxovalerate aldolase: dmpG (J3U78_11175).
Step 7: Acetaldehyde => Acetyl-CoA. Acetaldehyde + CoA + NAD+ <=> Acetyl-CoA + NADH + H+ (R00228, EC 1.2.1.10). Catalysed by acetaldehyde/propanal dehydrogenase: J3U78_11180.
Step 8: New starting compound: 4-Methylcatechol => 2-Hydroxy-5-methyl-cis,cis-muconic semialdehyde. 4-Methylcatechol + Oxygen <=> 2-Hydroxy-5-methyl-cis,cis-muconic semialdehyde (R05295, EC 1.13.11.2). Catalysed by catechol 2,3-dioxygenase: J3U78_16570.
Step 9: 2-Hydroxy-5-methyl-cis,cis-muconic semialdehyde => 2-Hydroxy-5-methyl-cis,cis-muconate. 2-Hydroxy-5-methyl-cis,cis-muconic semialdehyde + NAD+ + H2O <=> 2-Hydroxy-5-methyl-cis,cis-muconate + NADH + H+ (R05353, EC 1.2.1.85). Catalysed by aminomuconate-semialdehyde/2-hydroxymuconate-6-semialdehyde dehydrogenase: J3U78_11190.
Step 10: 2-Hydroxy-5-methyl-cis,cis-muconate <=> 2-Oxo-5-methyl-cis-muconate (R05389, EC 5.3.2.6). Catalysed by 4-oxalocrotonate tautomerase: J3U78_18445.
Step 11: 2-Oxo-5-methyl-cis-muconate => 2-Hydroxy-cis-hex-2,4-dienoate. 2-Oxo-5-methyl-cis-muconate <=> 2-Hydroxy-cis-hex-2,4-dienoate + CO2 (R05374, EC 4.1.1.77). Catalysed by 2-oxo-3-hexenedioate decarboxylase: J3U78_11170.
Step 12: 2-Hydroxy-cis-hex-2,4-dienoate => 4-Hydroxy-2-oxohexanoic acid. Reaction R05864. No gene is listed for this step.
Step 13: 4-Hydroxy-2-oxohexanoic acid => Pyruvate + Propanal. Reaction R05298. No gene is listed for this step.
Step 14: Propanal => Propanoyl-CoA. Propanal + NAD+ + CoA <=> Propanoyl-CoA + NADH + H+ (R09097, EC 1.2.1.87). Catalysed by acetaldehyde/propanal dehydrogenase: J3U78_11180.

Further reactions
- 4-Methylbenzyl alcohol => p-Tolualdehyde. 4-Methylbenzyl alcohol + NAD+ <=> p-Tolualdehyde + NADH + H+ (R05282, EC 1.1.1.90). Catalysed by aryl-alcohol dehydrogenase: J3U78_17595.
- 2-Methylbenzyl alcohol => 2-Methylbenzaldehyde. 2-Methylbenzyl alcohol + NAD+ <=> 2-Methylbenzaldehyde + NADH + H+ (R05348, EC 1.1.1.90). Catalysed by aryl-alcohol dehydrogenase: J3U78_17595.
- 3-Methylbenzyl alcohol => 3-Methylbenzaldehyde. 3-Methylbenzyl alcohol + NAD+ <=> 3-Methylbenzaldehyde + NADH + H+ (R05347, EC 1.1.1.90). Catalysed by aryl-alcohol dehydrogenase: J3U78_17595.
- Benzyl alcohol => Benzaldehyde. Benzyl alcohol + NAD+ <=> Benzaldehyde + NADH + H+ (R01763, EC 1.1.1.90). Catalysed by aryl-alcohol dehydrogenase: J3U78_17595.
- 2-Carboxy-2,5-dihydro-5-oxofuran-2-acetate => 2-Oxo-2,3-dihydrofuran-5-acetate. 2-Carboxy-2,5-dihydro-5-oxofuran-2-acetate <=> 2-Oxo-2,3-dihydrofuran-5-acetate + CO2 (R03470, EC 4.1.1.44). Catalysed by 4-carboxymuconolactone decarboxylase: J3U78_19565.
- 2,3-Dihydroxytoluene => 2-Hydroxy-6-keto-2,4-heptadienoate. 2,3-Dihydroxytoluene + Oxygen <=> 2-Hydroxy-6-keto-2,4-heptadienoate (R04089, EC 1.13.11.2). Catalysed by catechol 2,3-dioxygenase: J3U78_16570.
- 3-Vinylcatechol => 2-Hydroxy-6-oxoocta-2,4,7-trienoate. 3-Vinylcatechol + Oxygen <=> 2-Hydroxy-6-oxoocta-2,4,7-trienoate (R05404, EC 1.13.11.2). Catalysed by catechol 2,3-dioxygenase: J3U78_16570.
- 1-Hydroxymethylnaphthalene => 1-Naphthaldehyde. 1-Hydroxymethylnaphthalene + NAD+ <=> 1-Naphthaldehyde + NADH + H+ (R06917, EC 1.1.1.1). Catalysed by S-(hydroxymethyl)glutathione dehydrogenase / alcohol dehydrogenase: J3U78_12625.
- (2-Naphthyl)methanol => 2-Naphthaldehyde. (2-Naphthyl)methanol + NAD+ <=> 2-Naphthaldehyde + NADH + H+ (R06927, EC 1.1.1.1). Catalysed by S-(hydroxymethyl)glutathione dehydrogenase / alcohol dehydrogenase: J3U78_12625.

Modules complete in this genome
- Catechol meta-cleavage, catechol => acetyl-CoA / 4-methylcatechol => propanoyl-CoA (M00569)
